Reactions with no subsystem in Bifidobacterium pseudocatenulatum (metagenomic species pangenome msp_0138) (part 2 of 3)
Subsystem of Gut microbiome atlas model msp_0138, a genome-scale metabolic model of Bifidobacterium pseudocatenulatum (metagenomic species pangenome msp_0138). It holds 486 reactions.

- Glycerol-3-phosphate + fa3coa => CoA + 1-isopentadecanoyl-sn-glycerol 3-phosphate in the cytosol. isopentadecanoyl-glycerol-3-phosphate O-acyltransferase (EC 2.3.1.15), no gene assigned.
- fa3coa + 1-isopentadecanoyl-sn-glycerol 3-phosphate => CoA + 1,2-diisopentadecanoyl-sn-glycerol 3-phosphate in the cytosol. isopentadecanoyl-1-acylglycerol-3-phosphate O-acyltransferase (EC 2.3.1.51), no gene assigned.
- Glycerol-3-phosphate + fa4coa => CoA + 1-anteisopentadecanoyl-sn-glycerol 3-phosphate in the cytosol. anteisopentadecanoyl-glycerol-3-phosphate O-acyltransferase (EC 2.3.1.15), no gene assigned.
- fa4coa + 1-anteisopentadecanoyl-sn-glycerol 3-phosphate => CoA + 1,2-dianteisopentadecanoyl-sn-glycerol 3-phosphate in the cytosol. anteisopentadecanoyl-1-acylglycerol-3-phosphate O-acyltransferase (EC 2.3.1.51), no gene assigned.
- Glycerol-3-phosphate + fa6coa => CoA + 1-isohexadecanoyl-sn-glycerol 3-phosphate in the cytosol. isohexadecanoyl-glycerol-3-phosphate O-acyltransferase (EC 2.3.1.15), no gene assigned.
- fa6coa + 1-isohexadecanoyl-sn-glycerol 3-phosphate => CoA + 1,2-diisohexadecanoyl-sn-glycerol 3-phosphate in the cytosol. isohexadecanoyl-1-acylglycerol-3-phosphate O-acyltransferase (EC 2.3.1.51), no gene assigned.
- ATP + CoA + H+ + ocdca => PPi + AMP + strcoa in the cytosol. fatty-acid-CoA ligase (octadecanoate transport via vectoral Co-A coupling) (EC 6.2.1.3), no gene assigned.
- strcoa + 1-octadecanoyl-sn-glycerol 3-phosphate => CoA + 1,2-dioctadecanoyl-sn-glycerol 3-phosphate in the cytosol. stearoyl-1-acylglycerol-3-phosphate O-acyltransferase (EC 2.3.1.51), no gene assigned.
- ATP + CoA + H+ + hexadecenoate => PPi + AMP + Hexadecenoyl-CoA in the cytosol. fatty-acid-CoA ligase (hexadecenoate transport via vectoral Co-A coupling) (EC 6.2.1.3), no gene assigned.
- Myristoyl-CoA + 1-tetradecanoyl-sn-glycerol 3-phosphate => CoA + 1,2-ditetradecanoyl-sn-glycerol 3-phosphate in the cytosol. myristoyl-1-acylglycerol-3-phosphate O-acyltransferase (EC 2.3.1.51), no gene assigned.
- ATP + CoA + H+ + octadecenoate => PPi + AMP + Octadecenoyl-CoA in the cytosol. fatty-acid-CoA ligase (octadecenoate transport via vectoral Co-A coupling) (EC 6.2.1.3), no gene assigned.
- H2O + 1-tetradec-7-enoyl-sn-glycerol 3-phosphate => H+ + Glycerol-3-phosphate + tetradecenoate in the cytosol. Lysophospholipase L1 (2-acylglycerophosphotidate, n-C14:1) (periplasm) (EC 3.1.1.5), no gene assigned.
- ATP + CoA + H+ + tetradecenoate => PPi + AMP + Tetradecenoyl-CoA in the cytosol. fatty-acid-CoA ligase (tetradecenoate transport via vectoral Co-A coupling) (EC 6.2.1.3), no gene assigned.
- Dodecanoyl-ACP + 1-dodecanoyl-sn-glycerol 3-phosphate => ACP + 1,2-didodecanoyl-sn-glycerol 3-phosphate in the cytosol. 1-tetradecanoyl-sn-glycerol 3-phosphate O-acyltransferase (n-C12:0) (EC 2.3.1.51), no gene assigned.
- H2O + 1-dodecanoyl-sn-glycerol 3-phosphate => H+ + Glycerol-3-phosphate + ddca in the cytosol. Lysophospholipase L1 (2-acylglycerophosphotidate, n-C12:0) (periplasm) (EC 3.1.1.5), no gene assigned.
- ATP + CoA + H+ + ddca => PPi + AMP + Lauroyl-CoA in the cytosol. fatty-acid-CoA ligase (dodecanoate transport via vectoral Co-A coupling) (EC 6.2.1.3), no gene assigned.
- H2O + Glycerone-phosphate => Phosphate + H+ + Glycerone in the cytosol. Glycerone phosphate phosphohydrolase (alkaline optimum) (EC 3.1.3.1), no gene assigned.
- 2 S + Dethiobiotin => BIOT + H2S in the cytosol. Dethiobiotin:sulfur sulfurtransferase (EC 2.8.1.6), no gene assigned.
- ATP + H+ + BIOT + Apo-[acetyl-CoA carboxylase] => PPi + AMP + Holo-[acetyl-CoA carboxylase] in the cytosol. Biotin:apo-[acetyl-CoA:carbondioxide ligase (ADP-forming)] ligase (EC 6.3.4.15), no gene assigned.
- NADH + Dulcose => NAD + 3 H+ + Galactose in the cytosol. D-Galactose:NAD+ 1-oxidoreductase (EC 1.1.1.21), no gene assigned.
- beta D-Galactose <=> Galactose in the cytosol. aldose-1-epimerase (EC 5.1.3.3), no gene assigned.
- NADPH + Dulcose => NADP + 3 H+ + Galactose in the cytosol. D-Galactose:NADP+ 1-oxidoreductase (EC 1.1.1.21), no gene assigned.
- H2O + sn-glycero-3-Phospho-1-inositol => Glycerol-3-phosphate + L-Inositol in the cytosol. sn-Glycero-3-phospho-1-inositol glycerophosphohydrolase (EC 3.1.4.44, 3.1.4.46), no gene assigned.
- 5-10-Methylenetetrahydrofolate + FADH2 <=> FAD + 5-Methyltetrahydrofolate in the cytosol. 5-Methyltetrahyfrofolate:(acceptor) oxidoreductase (EC 1.5.1.20, 1.7.99.5), no gene assigned.
- H2O + Arylsulfate => Sulfate + H+ + Phenol in the cytosol. Phenol sulfate sulfohydrolase (EC 3.1.6.1), no gene assigned.
- H2O + S-Ribosylhomocysteine => D-Ribose + Homocysteine in the cytosol. S-(5-deoxy-D-ribos-5-yl)-L-homocysteine homocysteine-lyase (EC 4.4.1.21), no gene assigned.
- H2O + Nebularine <=> D-Ribose + Purine in the cytosol. N-D-ribosylpurine ribohydrolase (EC 3.2.2.1), no gene assigned.
- Citrate <=> Isocitrate in the cytosol. citrate hydro-lyase (EC 4.2.1.3), no gene assigned.
- ATP + CELB => ADP + cellobiose 6-phoshate in the cytosol. ATP:cellobiose 6-phosphotransferase (EC 2.7.1.85), no gene assigned.
- H2O + cellobiose 6-phoshate => D-Glucose + D-glucose-6-phosphate in the cytosol. 6-Phospho-beta-D-glucosyl-(1,4)-D-gluxose glucohydrolase (EC 3.2.1.86), no gene assigned.
- D-Glucose <=> D-Fructose in the cytosol. xylose isomerase (EC 5.3.1.5), no gene assigned.
- ATP + D-Fructose => ADP + D-fructose-6-phosphate in the cytosol. ATP:D-fructose 6-phosphotransferase (EC 2.7.1.1, 2.7.1.4), no gene assigned.
- Maltose + Maltohexaose <=> D-Glucose + Maltoheptaose in the cytosol. Amylomaltase (maltohexaose) (EC 2.4.1.25), no gene assigned.
- ATP + D-Glucose => ADP + beta-D-Glucose 6-phosphate in the cytosol. Glucokinase (EC 2.7.1.2), no gene assigned.
- H2O + alpha-Methyl-D-glucoside <=> D-Glucose + Methanol in the cytosol. beta-glucosidase (methyl-alpha-D-glucoside) (EC 3.2.1.21), no gene assigned.
- H2O + beta-Methylglucoside <=> D-Glucose + Methanol in the cytosol. beta-glucosidase (EC 3.2.1.21), no gene assigned.
- H+ + Methanol + 5-Hydroxybenzimidazolylcobamide <=> H2O + Co-Methyl-Co-5-hydroxybenzimidazolylcob(I)amide in the cytosol. Methanol:5-hydroxybenzimidazolylcobamide Co-methyltransferase (EC 2.1.1.90), no gene assigned.
- H2O + Protein glutamate methyl ester <=> H+ + Methanol + Protein glutamate in the cytosol. Protein-L-glutamate-O4-methyl-ester acylhydrolase (EC 3.1.1.61), no gene assigned.
- H+ + Methanol + 5-Hydroxybenzimidazolylcob(I)amide <=> H2O + Co-Methyl-Co-5-hydroxybenzimidazolylcobamide in the cytosol. Methanol:5-hydroxybenzimidazolylcobamide Co-methyltransferase (EC 2.1.1.90), no gene assigned.
- S-Adenosyl-L-methionine + Protein glutamate => S-Adenosyl-homocysteine + Protein glutamate methyl ester in the cytosol. S-Adenosyl-L-methionine:protein-L-glutamate O-methyltransferase (EC 2.1.1.80), no gene assigned.
- H2O + alpha-D-Glucuronoside => Alcohol + Glucuronate in the cytosol. alpha-D-Glucosiduronate glucuronohydrolase (EC 3.2.1.139), no gene assigned.
- 2 H2O + 6 H+ + Bilirubin-bisglucuronoside + Donor <=> 2 Glucuronate + D-Urobilinogen + Oxidized donor in the cytosol. Bilirubin beta-diglucuronide glucuronosohydrolase (EC 1.-.-.-, 3.2.1.31), no gene assigned.
- H2O + Lactose-6-phosphate => Phosphate + H+ + LACT in the cytosol. Lactose 6-phosphate galactohydrolase (EC 3.2.1.23), no gene assigned.
- H2O + LACT => D-Glucose + Galactose in the cytosol. Lactose galactohydrolase (EC 3.2.1.108, 3.2.1.23), no gene assigned.
- NADH + H+ + 2-Butenoate => NAD + Butyrate in the cytosol. butanoate:NAD+ delta2-oxidoreductase (EC 1.3.1.31), no gene assigned.
- NAD + Dihydrolipoamide <=> NADH + H+ + Lipoamide in the cytosol. Dihydrolipoamide:NAD+ oxidoreductase (EC 1.8.1.4), no gene assigned.
- Glycine + H+ + Lipoamide <=> CO2 + S-aminomethyldihydrolipoamide in the cytosol. glycine-cleavage complex (lipoamide), mitochondrial (EC 1.4.4.2), no gene assigned.
- H2O + Brachiose => 2 D-Glucose in the cytosol. Isomaltose 6-alpha-D-glucanohydrolase (EC 3.2.1.10), no gene assigned.
- H2O + N-Acetyl-O-acetylneuraminate => Acetate + H+ + Neu5Ac in the cytosol. N-Acyl-O-acetylneuraminate O-acetylesterase (EC 3.1.1.53), no gene assigned.
- H2O + N-Sulfo-D-glucosamine => Sulfate + GLUM in the cytosol. N-Sulfo-D-glucosamine sulfohydrolase (EC 3.10.1.1), no gene assigned.
- H2O + N-D-Ribosylpyrimidine => H+ + D-Ribose + Pyrimidine in the cytosol. N-D-Ribosylpyrimidine ribohydrolase (EC 3.2.2.8), no gene assigned.
- Phosphate + N-D-Ribosylpyrimidine <=> Pyrimidine + Ribose 1-phosphate in the cytosol. Pyrimidine-nucleoside:orthophosphate alpha-D-ribosyltransferase (EC 2.4.2.2), no gene assigned.
- NADPH + H+ + 5-Dehydroshikimate => NADP + Shikimate in the cytosol. Shikimate:NADP+ 5-oxidoreductase (EC 1.1.1.25), no gene assigned.
- H2O + Allantoin => H+ + Allantoate in the cytosol. Allantoin amidohydrolase (EC 3.5.2.5), no gene assigned.
- NADH + H+ + 2-Oxopropanal => NAD + Lactaldehyde in the cytosol. Lactaldehyde:NAD+ 1-oxidoreductase (EC 1.1.1.21), no gene assigned.
- NADPH + H+ + Lactaldehyde => NADP + 1,2-Propanediol in the cytosol. Propane-1,2-diol:NAD+ 1-oxidoreductase (EC 1.1.1.21), no gene assigned.
- H2O + 3-Lysolecithin => Carboxylic acid + H+ + Glycerophosphocholine in the cytosol. 2-Acyl-sn-glycero-3-phosphocholine acylhydrolase (EC 3.1.1.5), no gene assigned.
- H2O + Oleate => (R)-10-Hydroxystearate in the cytosol. (R)-10-Hydroxystearate 10-hydro-lyase (EC 4.2.1.53), no gene assigned.
- H2O + D-O-Phosphoserine => Phosphate + H+ + D-Serine in the cytosol. D-O-Phosphoserine phosphohydrolase (EC 3.1.3.3), no gene assigned.
- H2O + NAD + 2-Propyn-1-al => NADH + 2 H+ + Propynoate in the cytosol. 2-Propyn-1-al:NAD+ oxidoreductase (EC 1.2.1.3), no gene assigned.
- dTDPglucose <=> dTDP-galactose in the cytosol. dTDPglucose 4-epimerase (EC 5.1.3.2), no gene assigned.
- 2-Oxo-3-hydroxyisovalerate => ALCTT in the cytosol. 2-Acetolactate methylmutase (EC 5.4.99.3, 1.1.1.86), no gene assigned.
- H2O + 3'-Ribonucleotide => Phosphate + H+ + Ribonucleoside in the cytosol. 3'-Ribonucleotide phosphohydrolase (EC 3.1.3.6), no gene assigned.
- H2O + 2',3'-Cyclic nucleotide => Nucleoside 3'-phosphate in the cytosol. Nucleoside-2',3'-cyclic-phosphate 3'-nucleotidohydrolase (EC 3.1.4.16), no gene assigned.
- H2O + Galactosylglycerol => Glycerol + Galactose in the cytosol. Galactosylglycerol galactohydrolase (EC 3.2.1.23), no gene assigned.
- NAD + (S,S)-2,3-Butanediol <=> NADH + H+ + (S)-Acetoin in the cytosol. (S,S)-Butane-2,3-diol:NAD+ oxidoreductase (EC 1.1.1.76), no gene assigned.
- H2O + Digalactosylceramide => Galactose + Cerebroside in the cytosol. Digalactosylceramide galactohydrolase (EC 3.2.1.22), no gene assigned.
- H+ + L-Glutaminyl-peptide => NH3 + 5-Oxoprolyl-peptide in the cytosol. L-Glutaminyl-peptide gamma-gluramyltransferase (cyclizing) (EC 2.3.2.5), no gene assigned.
- H2O + N-Acetylmuramoyl-Ala <=> L-Alanine + N-Acetyl-D-muramoate in the cytosol. N-Acetylmuramoyl-Ala amidohydrolase (EC 3.5.1.28), no gene assigned.
- H2O + N-Acetylmuramoyl-Ala <=> L-Alanine + N-Acetylmuramate in the cytosol. N-Acetylmuramoyl-Ala amidohydrolase (EC 3.5.1.28), no gene assigned.
- Succinylbenzoyl-CoA => CoA + 1-4-Dihydroxy-2-naphthoate in the cytosol. O-Succinylbenzoyl-CoA 1,4-dihydroxy-2-naphthoate-lyase (EC 4.1.3.36), no gene assigned.
- H2O + Globoside => N-Acetyl-D-chondrosamine + Trihexosylceramide in the cytosol. Trihexosylceramide N-acetylhexosaminohydrolase (EC 3.2.1.52), no gene assigned.
- 3-Phospho-D-erythronate <=> H2O + Phosphoenol-4-deoxy-3-tetrulosonate in the cytosol. 3-Phospho-D-erythronate hydro-lyase (EC 4.2.1.11), no gene assigned.
- NADP + Phosphate + L-Glutamate1-semialdehyde <=> NADPH + L-Glutamyl 1-phosphate in the cytosol. (S)-4-Amino-5-oxopentanoate:NADP+ 5-oxidoreductase (EC 1.2.1.41), no gene assigned.
- NADH + H+ + Androstanolone => NAD + Androstan-3alpha,17beta-diol in the cytosol. Androstan-3alpha,17beta-diol:NAD+ oxidoreductase (EC 1.1.1.53), no gene assigned.
- H2O + Glycoprotein N-acetyl-D-glucosaminyl-phospho-D-mannose => N-Acetyl-D-glucosamine + Glycoprotein phospho-D-mannose in the cytosol. Glycoprotein-N-acetyl-D-glucosaminyl-phospho-D-mannose (EC 3.1.4.45), no gene assigned.
- H2O + Glycodeoxycholate <=> Glycine + Deoxycholate in the cytosol. Glycodeoxycholate amidohydrolase (EC 3.5.1.24), no gene assigned.
- Glycine + Chenodeoxyglycocholoyl-CoA => CoA + H+ + Chenodeoxyglycocholate in the cytosol. Chenodeoxyglycocholoyl-CoA:glycine N-choloyltransferase (EC 2.3.1.65), no gene assigned.
- H2O + L-Prolinylglycine <=> Glycine + L-Proline in the cytosol. aminopeptidase (pro-gly) (EC 3.4.11.2), no gene assigned.
- Phosphate + Glycine + 2 H+ + trdrd => H2O + NH3 + Acetylphosphate + trdox in the cytosol. acetyl-phosphate ammonia:thioredoxin disulfide (EC 1.21.4.2), no gene assigned.
- H2O + Methanamine + Acetylphosphate + trdox <=> Phosphate + 2 H+ + Sarcosine + trdrd in the cytosol. acetyl-phosphate methylamine:thioredoxin disulfide (EC 1.21.4.3), no gene assigned.
- H2S2O3 + O-Acetyl-L-serine + trdrd => Acetate + Sulfite + L-Cysteine + trdox in the cytosol. cysteine synthase (Thiosulfate) (EC 4.2.99.8, 2.5.1.47, 2.5.1.49), no gene assigned.
- H2O + trdox + Peptide-L-methionine <=> trdrd + Peptide-L-methionine (S)-S-oxide in the cytosol. peptide-L-methionine:thioredoxin-disulfide S-oxidoreductase (EC 1.8.4.11), no gene assigned.
- trdrd + Ribonucleoside diphosphate => H2O + 2'-Deoxyribonucleoside diphosphate + trdox in the cytosol. 2'-Deoxyribonucleoside diphosphate:oxidized-thioredoxin (EC 1.17.4.1), no gene assigned.
- H2O + L-Methionine + trdox <=> trdrd + L-Methionine (S)-S-oxide in the cytosol. L-methionine:thioredoxin-disulfide S-oxidoreductase (EC 1.8.4.11, 1.8.4.13), no gene assigned.
- Ribonucleoside triphosphate + trdrd => H2O + 2'-Deoxyribonucleoside triphosphate + trdox in the cytosol. 2'-Deoxyribonucleoside triphosphate:oxydized-thioredoxin (EC 1.17.4.2), no gene assigned.
- H2O + trdox + Peptide-L-methionine <=> trdrd + Peptide-L-methionine (R)-S-oxide in the cytosol. peptide-methionine:thioredoxin-disulfide S-oxidoreductase (EC 1.8.4.12), no gene assigned.
- Phosphate + 2 H+ + BET + trdrd => H2O + Acetylphosphate + (CH3)3N + trdox in the cytosol. acetyl-phosphate trimethylamine:thioredoxin disulfide (EC 1.21.4.4), no gene assigned.
- L-Proline + Ubiquinone-8 => H+ + 1-Pyrroline-5-carboxylate + Ubiquinol-8 in the cytosol. proline oxidase (EC 1.5.1.2), no gene assigned.
- H2O + Taurodeoxycholate <=> Taurine + Deoxycholate in the cytosol. Taurodeoxycholate amidohydrolase (EC 3.5.1.24), no gene assigned.
- H2O + 1-Alkenylglycerophosphocholine => H+ + Glycerophosphocholine + Alkenate in the cytosol. 1-(1-Alkenyl)-sn-glycero-3-phosphocholine acylhydrolase (EC 3.1.1.5), no gene assigned.
- GDP-L-fucose + 1,3-beta-D-Galactosyl-N-acetyl-D-glucosaminyl-R <=> GDP + 1,3-beta-D-Galactosyl-(alpha-1,4-L-fucosyl)-N-acetyl-D-glucosaminyl- R in the cytosol. GDP-L-fucose:beta-D-galactosyl-N-acetyl-D-glucosaminyl-R (EC 2.4.1.65), no gene assigned.
- H2O + ATP + Selenomethionine <=> Phosphate + PPi + Se-Adenosylselenomethionine in the cytosol. ATP:L-methione S-adenosyltransferase (EC 2.5.1.6), no gene assigned.
- NADPH + H+ + GDP-4-oxo-L-rhamnose => NADP + GDP-L-rhamnose in the cytosol. dTDP-6-deoxy-L-mannose:NADP+ 4-oxidoreductase (EC 1.1.1.133), no gene assigned.
- NAD + 5beta-Cholestane-3alpha,7alpha,26-triol <=> NADH + H+ + 3alpha,7alpha-Dihydroxy-5beta-cholestan-26-al in the cytosol. rxn03282 (EC 1.1.1.1), no gene assigned.
- H2O + NAD + 3alpha,7alpha-Dihydroxy-5beta-cholestan-26-al => NADH + 2 H+ + 3alpha,7alpha-Dihydroxy-5beta-cholestanate in the cytosol. 3alpha,7alpha-Dihydroxy-5beta-cholestan-26-al:NAD+ oxidoreductase (EC 1.2.1.3), no gene assigned.
- 2 H2O + 4 H+ + Bilirubin-bisglucuronoside => 2 Glucuronate + D-Urobilinogen in the cytosol. Bilirubin beta-diglucuronide glucuronosohydrolase (EC 3.2.1.31), no gene assigned.
- ATP + NH3 + Undecaprenyl-diphospho-N-acetylmuramoyl--N-acetylglucosamine-L-ala-D-glu-meso-2-6-diaminopimeloyl-D-ala-D-ala => ADP + Phosphate + H+ + Undecaprenyl-diphospho-N-acetylmuramoyl-(N-acetylglucosamine)-L-alanyl-D-glutaminyl-meso-2,6-diaminopimeloyl-D-alanyl-D-alanine in the cytosol. Undecaprenyl-diphospho-N-acetylmuramoyl-(N-acetylglucosamine)- (EC 6.3.1.2), no gene assigned.
- H2O + GA1 => Galactose + GA2 in the cytosol. Gal-beta1->3GalNAc-beta1->4Gal-beta1->4Glc-beta1->1'Cer (EC 3.2.1.23), no gene assigned.
- H2O + GA2 => N-Acetyl-D-chondrosamine + LacCer in the cytosol. beta-D-Galactosyl-1,4-beta-D-glucosylceramide (EC 3.2.1.52), no gene assigned.
- H2O + GQ1 => Neu5Ac + GT1b in the cytosol. Acylneuraminyl hydrolase (EC 3.2.1.18), no gene assigned.
- H2O + GT1b => Neu5Ac + GD1b in the cytosol. rxn03467 (EC 3.2.1.18), no gene assigned.
- trans-3-Chloro-2-propene-1-ol => 2 H+ + 3-Chloroallyl aldehyde in the cytosol. rxn03548 (EC 1.1.1.1), no gene assigned.
- H2O + 3-Chloroallyl aldehyde => 3 H+ + cis-3-Chloroacrylic acid in the cytosol. ADPglucose:sn-glycerol-3-phosphate 2-beta-D-glucosyltransferase (EC 1.2.1.3), no gene assigned.
- cis-3-Chloro-2-propene-1-ol => 2 H+ + 3-Chloroallyl aldehyde in the cytosol. rxn03549 (EC 1.1.1.1), no gene assigned.
- H2O + 2-Hydroxy-5-methyl-cis,cis-muconic semialdehyde => Formate + H+ + 2-Oxohex-trans-4-enoate in the cytosol. 2-Hydroxy-5-methyl-cis,cis-muconic semialdehyde formylhydrolase (EC 3.7.1.9), no gene assigned.
- H2O + Formyl-L-methionyl peptide <=> Formate + H+ + Methionyl peptide in the cytosol. Formyl-L-methionyl peptide amidohydrolase (EC 3.5.1.88), no gene assigned.
- H+ + Methylmalonyl-CoA => CO2 + Propionyl-CoA in the cytosol. Methylmalonyl-CoA carboxy-lyase (EC 4.1.1.9), no gene assigned.
- Isopentenyldiphosphate + all-trans-Hexaprenyl diphosphate => PPi + all-trans-Heptaprenyl diphosphate in the cytosol. trans-hexaprenyltranstransferase (EC 2.5.1.30), no gene assigned.
- NADP + (S)-3-Sulfolactate <=> NADPH + H+ + 3-Sulfopyruvate in the cytosol. (R)-2-Hydroxyacid:NADP+ oxidoreductase (EC 1.1.1.272), no gene assigned.
- S-Adenosyl-L-methionine + trans-Aconitate => S-Adenosyl-homocysteine + (E)-3-(Methoxycarbonyl)pent-2-enedioate in the cytosol. S-adenosyl-L-methionine:(E)-prop-1-ene-1,2,3-tricarboxylate (EC 2.1.1.144), no gene assigned.
- NADPH + H+ + Dehydroferreirin <=> NADP + Ferreirin in the cytosol. ferreirin:NADP+ oxidoreductase (EC 1.3.1.45), no gene assigned.
- NADH + H+ + L-Sorbose => NAD + L-Iditol in the cytosol. L-iditol:NAD+ 2-oxidoreductase (EC 1.1.1.14), no gene assigned.
- NADPH + H+ + CoA-disulfide => NADP + 2 CoA in the cytosol. CoA:NADP+ oxidoreductase (EC 1.8.1.14), no gene assigned.
- Isopentenyldiphosphate + all trans Decaprenyl diphosphate => PPi + Bactoprenyl diphosphate in the cytosol. di-trans,poly-cis-decaprenyl-diphosphate:isopentenyl-diphosphate (EC 2.5.1.31), no gene assigned.
- Undecaprenyl-diphospho-N-acetylmuramoyl--N-acetylglucosamine-L-ala-D-glu-meso-2-6-diaminopimeloyl-D-ala-D-ala + two linked disacharide pentapeptide murein units (uncrosslinked, middle of chain) <=> Bactoprenyl diphosphate + three linked disacharide pentapeptide murein units (uncrosslinked, middle of chain) in the cytosol. murein polymerizing transglycosylase 2 (three linked units), no gene assigned.
- three linked disacharide pentapeptide murein units (uncrosslinked, middle of chain) <=> 2 D-Alanine + three disacharide linked murein units (pentapeptide crosslinked tetrapeptide (A2pm->D-ala) tetrapeptide corsslinked tetrapeptide (A2pm->D-ala)) (middle of chain) in the cytosol. murein crosslinking transpeptidase 1A:(A2pm->D-ala) (periplasm), no gene assigned.
- H2O + two disacharide linked murein units, pentapeptide crosslinked tetrapeptide (A2pm->D-ala) (middle of chain) <=> D-Alanine + two disacharide linked murein units, tetrapeptide corsslinked tetrapeptide (A2pm->D-ala) (middle of chain) in the cytosol. murein D,D-carboxypeptidase (murein5px4p) (periplasm) (EC 3.4.16.4), no gene assigned.
- H2O + three disacharide linked murein units (pentapeptide crosslinked tetrapeptide (A2pm->D-ala) tetrapeptide corsslinked tetrapeptide (A2pm->D-ala)) (middle of chain) <=> D-Alanine + three disacharide linked murein units (tetrapeptide crosslinked tetrapeptide (A2pm->D-ala) & tetrapeptide corsslinked tetrapeptide (A2pm->D-ala)) (middle of chain) in the cytosol. murein D,D-carboxypeptidase (murein5px4px4p) (periplasm) (EC 3.4.16.4), no gene assigned.
- H2O + two linked disacharide pentapeptide murein units (uncrosslinked, middle of chain) <=> D-Alanine + two linked disacharide pentapeptide and tetrapeptide murein units (uncrosslinked, middle of chain) in the cytosol. murein D,D-carboxypeptidase (murein5p5p) (periplasm) (EC 3.4.16.4), no gene assigned.
- H2O + two linked disacharide pentapeptide and tetrapeptide murein units (uncrosslinked, middle of chain) <=> D-Alanine + two linked disacharide tetrapeptide murein units (uncrosslinked, middle of chain) in the cytosol. murein D,D-carboxypeptidase (murein5p4p) (periplasm) (EC 3.4.16.4), no gene assigned.
- H2O + two linked disacharide pentapeptide and tripeptide murein units (uncrosslinked, middle of chain) <=> D-Alanine + two linked disacharide tetrapeptide and tripeptide murein units (uncrosslinked, middle of chain) in the cytosol. murein D,D-carboxypeptidase (murein5p3p) (periplasm) (EC 3.4.16.4), no gene assigned.
- H2O + two linked disacharide tetrapeptide murein units (uncrosslinked, middle of chain) <=> D-Alanine + two linked disacharide tetrapeptide and tripeptide murein units (uncrosslinked, middle of chain) in the cytosol. murein L,D-carboxypeptidase (murein4p4p) (periplasm) (EC 3.4.17.13), no gene assigned.
- H2O + two linked disacharide tetrapeptide and tripeptide murein units (uncrosslinked, middle of chain) <=> D-Alanine + two linked disacharide tripeptide murein units (uncrosslinked, middle of chain) in the cytosol. murein L,D-carboxypeptidase (murein4p3p) (periplasm) (EC 3.4.17.13), no gene assigned.
- H2O + two disacharide linked murein units, pentapeptide crosslinked tetrapeptide (A2pm->D-ala) (middle of chain) <=> two linked disacharide pentapeptide and tetrapeptide murein units (uncrosslinked, middle of chain) in the cytosol. murein D,D-endopeptidase (murein5px4p) (periplasm), no gene assigned.
- H2O + 5'-Ribonucleotide => Phosphate + H+ + Ribonucleoside in the cytosol. 5'-ribonucleotide phosphohydrolase (EC 3.1.3.5), no gene assigned.
- NADPH + H+ + L-Sorbose => NADP + Sorbitol in the cytosol. D-glucitol:NADP+ oxidoreductase (EC 1.1.1.289), no gene assigned.
- ATP + CoA + H+ + fa1 => PPi + AMP + fa1coa in the cytosol. FACOAL140(ISO) (EC 6.2.1.3), no gene assigned.
- ATP + CoA + H+ + fa4 => PPi + AMP + fa4coa in the cytosol. FACOAL150(anteiso) (EC 6.2.1.3), no gene assigned.
- ATP + CoA + H+ + fa3 => PPi + AMP + fa3coa in the cytosol. FACOAL150(ISO) (EC 6.2.1.3), no gene assigned.
- ATP + CoA + H+ + fa6 => PPi + AMP + fa6coa in the cytosol. FACOAL160(ISO) (EC 6.2.1.3), no gene assigned.
- ATP + CoA + H+ + fa12 => PPi + AMP + fa12coa in the cytosol. FACOAL170(anteiso) (EC 6.2.1.3), no gene assigned.
- ATP + CoA + H+ + fa11 => PPi + AMP + fa11coa in the cytosol. FACOAL170(ISO) (EC 6.2.1.3), no gene assigned.
- H2O2 + 2 Cl- + 2 RH <=> 2 H2O + 2 RCl in the cytosol. Chloride:hydrogen-peroxide oxidoreductase (EC 1.11.1.10), no gene assigned.
- H2O2 + Cl- + RH <=> 2 H2O + RCl in the cytosol. chloride:hydrogen-peroxide oxidoreductase (EC 1.11.1.10), no gene assigned.
- NADH + NH3 + 2-Oxo acid => H2O + NAD + alpha-Amino acid in the cytosol. rxn05778 (EC 1.4.1.1, 1.4.1.2, 1.4.1.3, 1.4.1.4, 1.4.1.5, 1.4.1.7, 1.4.1.8, 1.4.1.9, 1.4.1.10, 1.4.1.12, 1.4.1.15, 1.4.1.19, 1.4.1.20), no gene assigned.
- NADPH + NH3 + 2-Oxo acid => H2O + NADP + alpha-Amino acid in the cytosol. rxn05779 (EC 1.4.1.1, 1.4.1.2, 1.4.1.3, 1.4.1.4, 1.4.1.5, 1.4.1.7, 1.4.1.8, 1.4.1.9, 1.4.1.10, 1.4.1.12, 1.4.1.15, 1.4.1.19, 1.4.1.20), no gene assigned.
- H2O + NAD + RCHO => NADH + Carboxylic acid + 2 H+ in the cytosol. Aldehyde:NAD+ oxidoreductase (EC 1.2.1.3), no gene assigned.
- H2O + 3-Acylpyruvate => Pyruvate + Carboxylic acid + H+ in the cytosol. 3-Acylpyruvate acylhydrolase (EC 3.7.1.5), no gene assigned.
- NADH + H+ + Ketone => NAD + Secondary alcohol in the cytosol. Secondary_alcohol:NAD+ oxidoreductase (EC 1.1.1.1), no gene assigned.
- NADPH + H+ + RCHO => NADP + 1-Alcohol in the cytosol. primary_alcohol:NADP+ oxidoreductase (EC 1.1.1.2, 1.1.1.71), no gene assigned.
- H2O + 1-Haloalkane <=> H+ + 1-Alcohol + Halide in the cytosol. 1-Haloalkane halidohydrolase (EC 3.8.1.5), no gene assigned.
- H2O + (S)-2-Haloacid <=> 2 H+ + Halide + (R)-2-Hydroxyacid in the cytosol. (S)-2-haloacid halidohydrolase (EC 3.8.1.2, 3.8.1.10), no gene assigned.
- H2O + Phosphate monoester => Phosphate + Alcohol + H+ in the cytosol. Orthophosphoric-monoester phosphohydrolase (alkaline optimum) (EC 3.1.3.1, 3.1.3.2), no gene assigned.
- 2 S-Adenosyl-L-methionine + S + Dethiobiotin => 2 L-Methionine + BIOT + 2 5'-Deoxyadenosine in the cytosol. Dethiobiotin:sulfur sulfurtransferase (EC 2.8.1.6), no gene assigned.
- S-Adenosyl-L-methionine + Dihydroflavodoxin + [Formate C-acetyltransferase]-glycine <=> L-Methionine + 5'-Deoxyadenosine + Flavodoxin semiquinone + [Formate C-acetyltransferase]-glycin-2-yl radical in the cytosol. Formate acetyltransferase-glycine (EC 1.97.1.4), no gene assigned.
- 2 NADH + H+ + L-Histidine => H2O + 2 NAD + L-Histidinal in the cytosol. L-Histidinal:NAD+ oxidoreductase (EC 1.1.1.23), no gene assigned.
- 2 H2O + Lecithin => 2 Carboxylic acid + 2 H+ + Glycerophosphocholine in the cytosol. 2-Lysophosphatidylcholine acylhydrolase (EC 3.1.1.5), no gene assigned.
- H2O + Triglyceride => Carboxylic acid + H+ + 1,2-Diacyl-sn-glycerol in the cytosol. triacylglycerol acylhydrolase (EC 3.1.1.3, 3.1.1.34, 3.1.1.79), no gene assigned.
- H2O + 1,2-Diacyl-sn-glycerol => Carboxylic acid + H+ + 2-Glyceride in the cytosol. 1,2-Diacyl-sn-glycerol acylhydrolase (EC 3.1.1.3), no gene assigned.
- 1-Phosphatidyl-myo-inositol <=> D-myo-Inositol 1,2-cyclic phosphate + 1,2-Diacyl-sn-glycerol in the cytosol. 1-Phosphatidyl-D-myo-inositol inositolphosphohydrolase (EC 4.6.1.13), no gene assigned.
- NADH + H+ + Q => NAD + QH2 in the cytosol. NADH:ubiquinone oxidoreductase (EC 1.6.5.3), no gene assigned.
- S-Adenosyl-L-methionine + DNA adenine => S-Adenosyl-homocysteine + H+ + DNA 6-methylaminopurine in the cytosol. rxn06285 (EC 2.1.1.72), no gene assigned.
- tRNA uridine => tRNA pseudouridine in the cytosol. tRNA-uridine uracilmutase (EC 5.4.99.12), no gene assigned.
- H2O + alpha-L-Fucoside => Alcohol + L-Fucose in the cytosol. alpha-L-fucoside fucohydrolase (EC 3.2.1.51), no gene assigned.
- (R)-3-Hydroxyacyl-CoA <=> H2O + cis-2,3-Dehydroacyl-CoA in the cytosol. (3R)-3-Hydroxyacyl-CoA hydro-lyase (EC 4.2.1.17), no gene assigned.
- H2O + ADP-D-ribosyl-[dinitrogen reductase] <=> ADP-D-ribose + [Dinitrogen reductase] in the cytosol. ADP-D-ribosyl-[dinitrogen reductase] ADPribosylhydrolase (EC 3.2.2.24), no gene assigned.
- ATP + [L-Glutamate:ammonia ligase (ADP-forming)] => PPi + Adenylyl-[L-glutamate:ammonia ligase (ADP-forming)] in the cytosol. ATP:[L-glutamate:ammonia ligase (ADP-forming)] adenylyltransferase (EC 2.7.7.42), no gene assigned.
- H2O + GM3 => Neu5Ac + LacCer in the cytosol. rxn06394 (EC 3.2.1.18), no gene assigned.
- GDP-L-fucose + 1,4-beta-Galactosyl-N-acetyl-D-glucosaminyl-R <=> GDP + 1,4-beta-D-Galactosyl-(alpha-1,3-L-fucosyl)-N-acetyl-D-glucosaminyl- R in the cytosol. GDP-L-fucose:1,4-beta-D-galactosyl-N-acetyl-D-glucosaminyl-R (EC 2.4.1.152), no gene assigned.
- UDP-glucose + Glycogenin <=> UDP + alpha-D-Glucosylglycogenin in the cytosol. UDP-alpha-D-glucose:glycogenin alpha-D-glucosyltransferase (EC 2.4.1.186), no gene assigned.
- Base Q + tRNA guanine => H+ + Guanine + tRNA queuine in the cytosol. tRNA-guanine:queuine tRNA-ribosyltransferase (EC 2.4.2.29), no gene assigned.
- H2O + Monoamide of a dicarboxylic acid => NH3 + Dicarboxylate in the cytosol. Monoamide of a dicarboxylic acid amidohydrolase (EC 3.5.1.3), no gene assigned.
- H2O + Monocarboxylic acid amide => NH3 + Carboxylic acid in the cytosol. Monocarboxylic acid amide amidohydrolase (EC 3.5.1.4), no gene assigned.
- UDP-glucose + (Glycerophosphate)n <=> UDP + alpha-D-Glucosylpoly(glycerol phosphate) in the cytosol. UDPglucose:poly(glycerol-phosphate) alpha-D-glucosyltransferase (EC 2.4.1.52), no gene assigned.
- H2O + S-(2-Hydroxyacyl)glutathione => GSH + 2-Hydroxy carboxylate in the cytosol. S-(2-Hydroxyacyl)glutathione hydrolase (EC 3.1.2.6), no gene assigned.
- 2 GSH + 2 H+ + Arsenate <=> H2O + Oxidized glutathione + Arsenite in the cytosol. arsenate reductase (EC 1.20.4.1), no gene assigned.
- H2O + N-Substituted aminoacyl-tRNA => H+ + tRNA + N-Substituted amino acid in the cytosol. Aminoacyl-tRNA aminoacylhydrolase (EC 3.1.1.29), no gene assigned.
- ATP + [Isocitrate dehydrogenase (NADP+)] => ADP + [Isocitrate dehydrogenase (NADP+)] phosphate in the cytosol. ATP:[isocitrate dehydrogenase (NADP+)] phosphotransferase (EC 2.7.11.5), no gene assigned.
- H2O + DGDG => Galactose + MGDG in the cytosol. Digalactosyl-diacylglycerol galactohydrolase (EC 3.2.1.22), no gene assigned.
- H2O + GD1a => Neu5Ac + GM1 in the cytosol. rxn06760 (EC 3.2.1.18), no gene assigned.
- H2O + GM1 => Galactose + GM2 in the cytosol. D-Galactosyl-N-acetyl-D-galactosaminyl-(N-acetylneuraminyl)-D- (EC 3.2.1.23), no gene assigned.
- H2O + GM2 => Neu5Ac + GA2 in the cytosol. rxn06752 (EC 3.2.1.18), no gene assigned.
- H2O + Cyanoglycoside => D-Glucose + Cyanohydrin in the cytosol. Cyanoglycoside glucohydrolase (EC 3.2.1.21), no gene assigned.
- cis-3-Chloro-2-propene-1-ol => 2 H+ + cis-3-Chloroallyl aldehyde in the cytosol. rxn06889 (EC 1.1.1.1), no gene assigned.
- 2 H+ + O2- + Reduced rubredoxin <=> H2O2 + Oxidized rubredoxin in the cytosol. rubredoxin:superoxide oxidoreductase (EC 1.15.1.2), no gene assigned.
- H2O + Amide => NH3 + Carboxylic acid in the cytosol. rxn07056 (EC 3.5.1.1, 3.5.1.2, 3.5.1.3, 3.5.1.4, 3.5.1.5, 3.5.1.6, 3.5.1.12, 3.5.1.19, 3.5.1.20, 3.5.1.29, 3.5.1.30, 3.5.1.35, 3.5.1.38, 3.5.1.42, 3.5.1.43, 3.5.1.44), no gene assigned.